Histidine metabolism in an organism or community that the file does not name
Subsystem of MegaModel for ASV00125 from 3 GCFs (ModelSEED/ProjectNotebooks), a genome-scale metabolic model of an organism or community that the file does not name. It holds 11 reactions and 14 genes.
The model file names no subsystems; reactions are grouped by the subsystem or pathway that their identifiers have in BiGG, VMH, KEGG or MetaCyc, so a group may be only a fragment of its pathway.

1. histidinol-phosphatase, EC 3.1.3.15
   L-Histidinol phosphate + H2O => L-Histidinol + phosphate  (cytosol)
   Genes: HMPREF1032_RS13515

2. L-histidinol:NAD+ oxidoreductase
   L-Histidinol + NAD+ <=> L-Histidinal + H+ + NADH  (cytosol)
   Genes: HMPREF1032_RS13555

3. L-histidinal:NAD+ oxidoreductase
   H2O + L-Histidinal + NAD+ => 2 H+ + L-histidine + NADH  (cytosol)
   Genes: HMPREF1032_RS13555

4. Imidazole Acetaldeyde Dehydrogenase, EC 1.2.1.3
   imidazole-4-acetaldehyde + H2O + NAD+ => imidazol-4-ylacetate + 2 H+ + NADH  (cytosol)
   Genes: HMPREF1032_RS19795

5. Phosphoribosylpyrophosphate Synthetase, EC 2.7.6.1
   ATP + alpha-D-Ribose 5-phosphate <=> AMP + H+ + 5-Phospho-alpha-D-ribose 1-diphosphate  (cytosol)
   Genes: HMPREF1032_RS14375 or HMPREF1032_RS03485

6. ATP phosphoribosyltransferase, EC 2.4.2.17
   ATP + 5-Phospho-alpha-D-ribose 1-diphosphate => 1-(5-Phosphoribosyl)-ATP + Diphosphate  (cytosol)
   Genes: HMPREF1032_RS13560 or (unknown gene and HMPREF1032_RS13565)

7. phosphoribosyl-ATP pyrophosphatase, EC 3.6.1.31
   H2O + 1-(5-Phosphoribosyl)-ATP => H+ + Diphosphate + 1-(5-Phosphoribosyl)-AMP  (cytosol)
   Genes: HMPREF1032_RS13520 and HMPREF1032_RS13520

8. phosphoribosyl-AMP cyclohydrolase, EC 3.5.4.19
   1-(5-Phosphoribosyl)-AMP + H2O => 1-(5-Phosphoribosyl)-5-[(5-phosphoribosylamino)methylideneamino]imidazole-4-carboxamide  (cytosol)
   Genes: HMPREF1032_RS13520 and HMPREF1032_RS13520

9. 1-(5-phosphoribosyl)-5-[(5-phosphoribosylamino)methylideneamino)imidazole-4-carboxamide isomerase, EC 5.3.1.16
   1-(5-Phosphoribosyl)-5-[(5-phosphoribosylamino)methylideneamino]imidazole-4-carboxamide <=> 5-[(5-phospho-1-deoxyribulos-1-ylamino)methylideneamino]-1-(5-phosphoribosyl)imidazole-4-carboxamide  (cytosol)
   Genes: HMPREF1032_RS13530

10. Imidazole-glycerol-3-phosphate synthase, EC 2.4.2.-
   5-[(5-phospho-1-deoxyribulos-1-ylamino)methylideneamino]-1-(5-phosphoribosyl)imidazole-4-carboxamide + L-glutamine => D-erythro-1-(Imidazol-4-yl)glycerol 3-phosphate + 5-Amino-1-(5-Phospho-D-ribosyl)imidazole-4-carboxamide + L-glutamate + H+  (cytosol)
   Genes: (HMPREF1032_RS01295 or HMPREF1032_RS13535) and (HMPREF1032_RS13525 or HMPREF1032_RS01290)

11. imidazoleglycerol-phosphate dehydratase, EC 4.2.1.19
   D-erythro-1-(Imidazol-4-yl)glycerol 3-phosphate => H2O + 3-(Imidazol-4-yl)-2-oxopropyl phosphate  (cytosol)
   Genes: HMPREF1032_RS13540